Vitamin B6 metabolism in an organism or community that the file does not name
Subsystem of B. longum H1 (complicatedZ/CGP), a genome-scale metabolic model of an organism or community that the file does not name. It holds 6 reactions and 5 genes.
The model file names no subsystems; reactions are grouped by the subsystem or pathway that their identifiers have in BiGG, VMH, KEGG or MetaCyc, so a group may be only a fragment of its pathway.

1. ATP:pyridoxal 5'-phosphotransferase, EC 2.7.1.35
   ATP + Pyridoxal → ADP + Pyridoxal phosphate + H+  (cytosol)
   Genes: EFNBMFFP_00734

2. O-Phospho-4-hydroxy-L-threonine phospho-lyase (adding water), EC 4.2.3.1
   H2O + 4-(Phosphonooxy)-threonine → Phosphate + 4-Hydroxy-L-threonine  (cytosol)
   Genes: EFNBMFFP_01650

3. ATP:pyridoxine 5'-phosphotransferase, EC 2.7.1.-, 2.7.1.35
   ATP + Pyridoxol → ADP + H+ + Pyridoxine phosphate  (cytosol)
   Genes: EFNBMFFP_00734

4. ATP:pyridoxal 5'-phosphotransferase, EC 2.7.1.35
   ATP + PM → ADP + H+ + Pyridoxamine phosphate  (cytosol)
   Genes: EFNBMFFP_00734

5. Pyridoxal 5-phosphate synthase
   L-Glutamine + Glyceraldehyde3-phosphate + D-Ribulose5-phosphate → 3 H2O + Phosphate + Pyridoxal phosphate + L-Glutamate + H+  (cytosol)
   Genes: EFNBMFFP_00972 or EFNBMFFP_00971

6. O-Phospho-4-hydroxy-L-threonine:2-oxoglutarate aminotransferase, EC 2.6.1.52
   2-Oxoglutarate + 4-(Phosphonooxy)-threonine ⇌ L-Glutamate + 2-Oxo-3-hydroxy-4-phosphobutanoate  (cytosol)
   Genes: EFNBMFFP_00782